One subsystem of AGORA2 Escherichia coli KTE216, a genome-scale metabolic model of Escherichia coli KTE216, version 2.01: 20 reactions and 19 genes.

reaction | equation | compartment | EC | gene rule | PMID
1-deoxy-D-xylulose 5-phosphate synthase | Glyceraldehyde 3-phosphate + H+ + Pyruvate → CO2 + 1-deoxy-D-xylulose 5-phosphate | cytosol | 4.1.3.37 | 1181762.3.809.peg | -
1-deoxy-D-xylulose reductoisomerase, reversible | 1-deoxy-D-xylulose 5-phosphate + H+ + NADPH ⇌ 2-C-methyl-D-erythritol 4-phosphate + NADP+ | cytosol | 1.1.1.267 | A177_RS16475 or WP_000811939.1 | -
2-C-methyl-D-erythritol 4-phosphate cytidylyltransferase | 2-C-methyl-D-erythritol 4-phosphate + CTP + H+ → 4-(cytidine 5-diphospho)-2-C-methyl-D-erythritol + Diphosphate | cytosol | 2.7.7.60 | WP_000246149.1 or A177_RS03145 or WP_001546116.1 or A177_RS01605 | -
4-(cytidine 5-diphospho)-2-C-methyl-D-erythritol kinase | 4-(cytidine 5-diphospho)-2-C-methyl-D-erythritol + ATP → 2-phospho-4-(cytidine 5-diphospho)-2-C-methyl-D-erythritol + ADP + H+ | cytosol | 2.7.1.148 | A177_RS10605 | -
2-C-methyl-D-erythritol 2,4-cyclodiphosphate synthase | 2-phospho-4-(cytidine 5-diphospho)-2-C-methyl-D-erythritol → 2-C-methyl-D-erythritol 2,4-cyclodiphosphate + CMP | cytosol | 4.6.1.12 | WP_001219237.1 or A177_RS03150 | -
2C-methyl-D-erythritol 2,4 cyclodiphosphate dehydratase | 2-C-methyl-D-erythritol 2,4-cyclodiphosphate + NADH → 1-hydroxy-2-methyl-2-(E)-butenyl 4-diphosphate + H2O + NAD+ | cytosol | 1.17.7.1 | A177_RS04085 | -
1-hydroxy-2-methyl-2-(E)-butenyl 4-diphosphate reductase (dmpp) | 1-hydroxy-2-methyl-2-(E)-butenyl 4-diphosphate + H+ + NADH → Dimethylallyl diphosphate + H2O + NAD+ | cytosol | 1.17.1.2 | A177_RS17240 or WP_001166395.1 | -
Dimethylallyl-diphosphate:aspulvinone-E dimethylallyltransferase | Aspulvinone E + 2 Dimethylallyl diphosphate ⇌ Aspulvinone H + 2 Diphosphate | cytosol | - | A177_RS20415 | -
4-hydroxy-3-methylbut-2-enyl diphosphate reductase (NADP), reversible | 1-hydroxy-2-methyl-2-(E)-butenyl 4-diphosphate + H+ + NADPH ⇌ Dimethylallyl diphosphate + H2O + NADP+ | cytosol | 1.17.1.2 | WP_001166395.1 or A177_RS17240 | -
dimethylallyl-diphosphate:leachianone-G 2-dimethylallyltransferase | Dimethylallyl diphosphate + Leachianone G ⇌ Diphosphate + Sophoraflavanone G | cytosol | - | A177_RS19515 | -
dimethylallyl-diphosphate:naringenin 8-dimethylallyltransferase | Dimethylallyl diphosphate + Naringenin ⇌ Flavaprenin + Diphosphate | cytosol | - | WP_001305044.1 or A177_RS21010 | -
1-hydroxy-2-methyl-2-(E)-butenyl 4-diphosphate reductase (ipdp) | 1-hydroxy-2-methyl-2-(E)-butenyl 4-diphosphate + H+ + NADH → H2O + Isopentenyl diphosphate + NAD+ | cytosol | 1.17.1.2 | WP_001166395.1 or A177_RS17240 | -
geranylgeranyltranstransferase | 2-trans,6-trans,10-trans-geranylgeranyl diphosphate(3-) + Isopentenyl diphosphate → all-trans-Pentaprenyl diphosphate + Diphosphate | cytosol | 2.5.1.81 | A177_RS00415 | -
trans-pentaprenyltranstransferase | Isopentenyl diphosphate + all-trans-Pentaprenyl diphosphate → all-trans-Hexaprenyl diphosphate + Diphosphate | cytosol | 2.5.1.90 | A177_RS00415 | -
trans-hexaprenyltranstransferase | all-trans-Hexaprenyl diphosphate + Isopentenyl diphosphate → all-trans-Heptaprenyl diphosphate + Diphosphate | cytosol | 2.5.1.30 | A177_RS00415 | -
all-trans-Heptaprenyltransferase | all-trans-Heptaprenyl diphosphate + Isopentenyl diphosphate → all-trans-Octaprenyl diphosphate + Diphosphate | cytosol | 2.5.1.90 | A177_RS00415 | -
prenyl transferase | Farnesyl diphosphate + 4 Isopentenyl diphosphate → all-trans-Heptaprenyl diphosphate + 4 Diphosphate | cytosol | 2.5.1.30 | - | -
isopentenyl-diphosphateNAD(P)+ oxidoreductase | 1-hydroxy-2-methyl-2-(E)-butenyl 4-diphosphate + H+ + NADPH → H2O + Isopentenyl diphosphate + NADP+ | cytosol | 1.17.1.2 | A177_RS17240 or WP_001166395.1 | -
S-prenyl-L-cysteine:oxygen oxidoreductase | H2O + O2 + Prenyl-L-cysteine → L-cysteine + Hydrogen peroxide + Prenal | cytosol | - | WP_001305659.1 | -
solanesyl-diphosphate:4-hydroxybenzoate nonaprenyltransferase | 4-hydroxybenzoate + all-trans-Nonaprenyl diphosphate; solanesyl diphosphate ⇌ Nonaprenyl-4-hydroxybenzoate + Diphosphate | cytosol | - | A177_RS20415 | -

Subsystem: Terpenoid backbone biosynthesis